Plant polysaccharide degradation in Escherichia coli 2730450
Subsystem of AGORA2 Escherichia coli 2730450, a genome-scale metabolic model of Escherichia coli 2730450, version 2.01. It holds 7 reactions and 6 genes.

1. UDP-apiose:apigenin 7-O-beta-D-glucoside 2-O-beta-D-apiofuranosyltransferase (ABGAFT)
   Apigenin 7-O-beta-D-glucoside + UDP-apiose <-> Apigenin 7-O-[beta-D-apiosyl-(1->2)-beta-D-glucoside] + H+ + UDP  (cytosol)
   Genes: EC2730450_RS03825

2. ATP:L-arabinose 1-phosphotransferase (ARABPT)
   L-arabinose + ATP <-> ADP + beta-L-Arabinose 1-phosphate  (cytosol)
   Genes: EC2730450_RS22935

3. a-galactosidase (melibiose) (GALS3), EC 3.2.1.22
   H2O + Melibiose -> D-Galactose + D-glucose  (cytosol)
   Genes: EC2730450_RS24020

4. a-galactosidase (stachyose) (STYSGH), EC 3.2.1.22
   H2O + Stachyose <-> D-Galactose + Raffinose  (cytosol)
   Genes: EC2730450_RS24020

5. Raffinose galactohydrolase (RAFGH), EC 3.2.1.22
   H2O + Raffinose -> D-Galactose + Sucrose  (cytosol)
   Genes: EC2730450_RS24020

6. sucrose hydrolyzing enzyme (SUCR), EC 3.2.1.26
   H2O + Sucrose -> D-Fructose + D-glucose  (cytosol)
   Genes: WP_000648971.1 or EC2730450_RS05390

7. Vicianin hydrolase (VCNH)
   Benzaldehyde cyanohydrin + Vicianose <-> H2O + (R)-Vicianin  (cytosol)
   Genes: EC2730450_RS21820

Genes: EC2730450_RS03825, EC2730450_RS22935, EC2730450_RS24020, WP_000648971.1, EC2730450_RS05390, EC2730450_RS21820